A KEGG organism pathway
Organism: Listeria monocytogenes WSLC1042 (serotype 4b) (Prokaryotes > Bacteria > Bacilli > Listeria)
The steps and any description are KEGG's general ones. This genome's genes are matched to them by orthology.

[Reactions]
- Catechol => 2-Hydroxymuconate semialdehyde. Catechol + Oxygen <=> 2-Hydroxymuconate semialdehyde (R00816, EC 1.13.11.2). Catalysed by catechol 2,3-dioxygenase: AX24_00535.
- 2-Hydroxymuconate <=> gamma-Oxalocrotonate (R03966, EC 5.3.2.6). Catalysed by 4-oxalocrotonate tautomerase: AX24_10780.
- Acetoacetyl-CoA => Acetyl-CoA. 2 Acetyl-CoA <=> CoA + Acetoacetyl-CoA (R00238, EC 2.3.1.9). Catalysed by acetyl-CoA C-acetyltransferase: AX24_04555.
- 3-Sulfocatechol => 2-Hydroxymuconate. 3-Sulfocatechol + Oxygen + H2O <=> 2-Hydroxymuconate + Sulfite (R07795, EC 1.13.11.2). Catalysed by catechol 2,3-dioxygenase: AX24_00535.

The pathway described above: Benzoate degradation - Listeria monocytogenes WSLC1042 (serotype 4b)
KEGG pathway lmox00362
Class: Metabolism > Xenobiotics biodegradation and metabolism
